Lactobacillus ultunensis DSM 16047 (Tjmoutinho/Lactobacillus): Pentose and glucuronate interconversions
Organism: Lactobacillus ultunensis DSM 16047
7 reactions and 9 genes.
The model file names no subsystems; reactions are grouped by the subsystem or pathway that their identifiers have in BiGG, VMH, KEGG or MetaCyc, so a group may be only a fragment of its pathway.

- Xylose ⇌ D-Lyxulose in the cytosol. D-xylose aldose-ketose-isomerase (EC 5.3.1.5), encoded by 525365_._3_._peg_._60.
- UTP + Glucose-1-phosphate ⇌ PPi + UDP-glucose in the cytosol. UTP:alpha-D-glucose-1-phosphate uridylyltransferase (EC 2.7.7.9), encoded by 525365_._3_._peg_._1633 or 525365_._3_._peg_._1639 or 525365_._3_._peg_._680.
- H2O + Digalacturonate ⇌ 2 D-Galacturonate in the cytosol. rxn05122 (EC 3.2.1.67), encoded by 525365_._3_._peg_._1719.
- L-ribulose-5-phosphate ⇌ L-Xylulose 5-phosphate in the cytosol. L-ribulose-5-phosphate 3-epimerase (EC 5.-.-.-, 5.1.3.1, 5.1.3.22), encoded by 525365_._3_._peg_._1466.
- NADP + L-Lyxitol ⇌ NADPH + H+ + L-Arabinose in the cytosol. L-Arabitol:NADP+ 1-oxidoreductase (EC 1.1.1.21), encoded by 525365_._3_._peg_._1019.
- L-Arabinose ⇌ L-Ribulose in the cytosol. L-Arabinose aldose-ketose-isomerase (EC 5.3.1.4), encoded by 525365_._3_._peg_._40.
- L-Xylulose 1-phosphate ⇌ Glycerone-phosphate + Glycolaldehyde in the cytosol. L-xylulose 1-phosphate glycolaldehyde-lyase (glycerone-phosphate-forming) (EC 4.1.2.19), encoded by 525365_._3_._peg_._660.

Genes: 525365_._3_._peg_._40, 525365_._3_._peg_._60, 525365_._3_._peg_._1633, 525365_._3_._peg_._1639, 525365_._3_._peg_._680, 525365_._3_._peg_._1719, 525365_._3_._peg_._1466, 525365_._3_._peg_._1019, 525365_._3_._peg_._660